# Cardiolipin Biosynthesis CL(a-13:0/i-13:0/17:0/17:0) (SMP0378904)

Organism: Homo sapiens
Category: Metabolite Pathway / Metabolic

## Summary
Cardiolipin (CL) is an important component of the inner mitochondrial membrane where it constitutes about 20% of the total lipid composition. It is essential for the optimal function of numerous enzymes that are involved in mitochondrial energy metabolism (Wikipedia). Cardiolipin biosynthesis occurs mainly in the mitochondria, but there also exists an alternative synthesis route for CDP-diacylglycerol that takes place in the endoplasmic reticulum. This second route may supplement this pathway. All membrane-localized enzymes are coloured dark green in the image. First, dihydroxyacetone phosphate (or glycerone phosphate) from glycolysis is used by the cytosolic enzyme glycerol-3-phosphate dehydrogenase [NAD(+)] to synthesize sn-glycerol 3-phosphate. Second, the mitochondrial outer membrane enzyme glycerol-3-phosphate acyltransferase esterifies an acyl-group to the sn-1 position of sn-glycerol 3-phosphate to form 1-acyl-sn-glycerol 3-phosphate (lysophosphatidic acid or LPA). Third, the enzyme 1-acyl-sn-glycerol-3-phosphate acyltransferase converts LPA into phosphatidic acid (PA or 1,2-diacyl-sn-glycerol 3-phosphate) by esterifying an acyl-group to the sn-2 position of the glycerol backbone. PA is then transferred to the inner mitochondrial membrane to continue cardiolipin synthesis. Fourth, magnesium-dependent phosphatidate cytidylyltransferase catalyzes the conversion of PA into CDP-diacylglycerol. Fifth, CDP-diacylglycerol--glycerol-3-phosphate 3-phosphatidyltransferase synthesizes phosphatidylglycerophosphate (PGP). Sixth, phosphatidylglycerophosphatase and protein-tyrosine phosphatase dephosphorylates PGP to form phosphatidylglycerol (PG). Last, cardiolipin synthase catalyzes the synthesis of cardiolipin by transferring a phosphatidyl group from a second CDP-diacylglycerol to PG. It requires a divalent metal cation cofactor.

## Reactions among these elements
1. Dihydroxyacetone phosphate + NADH => Glycerol 3-phosphate + NAD; catalyst: Glycerol-3-phosphate dehydrogenase [NAD(+)], cytoplasmic (GPD1)
2. Anteisotridecanoyl-CoA + Glycerol 3-phosphate => Coenzyme A + LysoPA(a-13:0/0:0); catalyst: Glycerol-3-phosphate acyltransferase (GPAM)
3. LysoPA(a-13:0/0:0) + Isotridecanoyl-CoA => PA(a-13:0/i-13:0) + Coenzyme A; catalyst: 1-Acyl-sn-glycerol-3-phosphate acyltransferase epsilon (AGPAT5)
4. Cytidine triphosphate + PA(a-13:0/i-13:0) => Pyrophosphate + CDP-DG(a-13:0/i-13:0); catalyst: Phosphatidate cytidylyltransferase 2 (CDS2)
5. CDP-DG(a-13:0/i-13:0) + Glycerol 3-phosphate => PGP(a-13:0/i-13:0) + Cytidine monophosphate; catalyst: CDP-diacylglycerol--glycerol-3-phosphate 3-phosphatidyltransferase, mitochondrial (PGS1)

## Proteins
Glycerol-3-phosphate dehydrogenase [NAD(+)], cytoplasmic (GPD1, P21695); 1-Acyl-sn-glycerol-3-phosphate acyltransferase epsilon (AGPAT5, Q9NUQ2); Phosphatidate cytidylyltransferase 2 (CDS2, O95674); CDP-diacylglycerol--glycerol-3-phosphate 3-phosphatidyltransferase, mitochondrial (PGS1, Q32NB8); Phosphatidylglycerophosphatase and protein-tyrosine phosphatase 1 (PTPMT1, Q8WUK0); Cardiolipin synthase (CRLS1, Q9UJA2); Glycerol-3-phosphate acyltransferase

## Genes in the diagram
GPAM

## Metabolites
Anteisotridecanoyl-CoA; CDP-DG(a-13:0/i-13:0); Coenzyme A; Cytidine monophosphate; Cytidine triphosphate; Dihydroxyacetone phosphate; Glycerol 3-phosphate; Hydrogen Ion; Isotridecanoyl-CoA; LysoPA(a-13:0/0:0); NAD; NADH; PA(a-13:0/i-13:0); PG(16:0/16:0); PGP(a-13:0/i-13:0); Phosphate; Pyrophosphate; Water

## References
PMID 16678169, PMID 21173190, PMID 22409430, PMID 18238778, PMID 16460752, PMID 24549054, PMID 7772607, PMID 14702039, PMID 17974005